One subsystem of SRR9274897.asm1 (Gibbons-Lab/2021_microbiome_course_data), a genome-scale metabolic model of an organism or community that the file does not name: 15 reactions and 11 genes.
The model file names no subsystems; reactions are grouped by the subsystem or pathway that their identifiers have in BiGG, VMH, KEGG or MetaCyc, so a group may be only a fragment of its pathway.

1. Agmatine deaminase, EC 3.5.3.12
   Agmatine + H2O -> N-Carbamoylputrescine + Ammonium  (cytosol)
   Genes: k141_122_8

2. N-carbamoylputrescine amidohydrolase
   N-Carbamoylputrescine + 2 H2O + H+ -> Bicarbonate + Ammonium + Putrescine  (cytosol)
   Genes: k141_122_7

3. Allantoinase, EC 3.5.2.5
   Allantoin + H2O -> Allantoate + H+  (cytosol)
   Genes: k141_92_66

4. Glycine cleavage system, cytosol, EC 1.4.4.2, 1.8.1.4, 2.1.2.10
   CO2 + 5,10-Methylenetetrahydrofolate + Nicotinamide adenine dinucleotide - reduced + Ammonium -> Glycine + Nicotinamide adenine dinucleotide + 5,6,7,8-Tetrahydrofolate  (cytosol)
   Genes: k141_92_118

5. Carboxylic acid dissociation
   CO2 + H2O <-> Carbonic acid  (cytosol)
   Genes: k141_48_45

6. NADH:flavorubredoxin oxidoreductase, EC 1.7.1.14
   H+ + Nicotinamide adenine dinucleotide - reduced + 2 Nitric oxide -> H2O + Nitrous oxide + Nicotinamide adenine dinucleotide  (cytosol)
   Genes: k141_175_61 or (k141_121_37 and k141_175_61)

7. Nitrous oxide reductase (nadh), EC 1.7.99.6
   H+ + Nitrous oxide + Nicotinamide adenine dinucleotide - reduced -> H2O + Nitrogen + Nicotinamide adenine dinucleotide  (cytosol)
   Genes: k141_56_7

8. Nitrite Reductase (NADPH), EC 1.7.1.4
   5 H+ + 3 Nicotinamide adenine dinucleotide phosphate - reduced + Nitrite -> 2 H2O + 3 Nicotinamide adenine dinucleotide phosphate + Ammonium  (cytosol)
   Genes: k141_121_37

9. Nitrite Reductase (Ubiquinole-8, periplasm)
   2 H+ [periplasm] + Nitrite [periplasm] + 3 Ubiquinol-8 [cytosol] -> 2 H2O [periplasm] + Ammonium [periplasm] + 3 Ubiquinone-8 [cytosol]
   Genes: k141_56_1

10. Nitrite Reductase (Menaquinole-8, periplasm)
   2 H+ [periplasm] + 3 Menaquinol 8 [cytosol] + Nitrite [periplasm] -> 2 H2O [periplasm] + 3 Menaquinone 8 [cytosol] + Ammonium [periplasm]
   Genes: k141_56_1

11. Nitrite reductase (NADH)
   4 H+ + 3 Nicotinamide adenine dinucleotide - reduced + Nitrite -> H2O + 3 Nicotinamide adenine dinucleotide + Ammonium hydroxide  (cytosol)
   Genes: k141_121_37

12. Nitrite reductase (NADPH), EC 1.7.1.4
   4 H+ + 3 Nicotinamide adenine dinucleotide phosphate - reduced + Nitrite -> H2O + 3 Nicotinamide adenine dinucleotide phosphate + Ammonium hydroxide  (cytosol)
   Genes: k141_121_37

13. Ureidoglycolate hydrolase, EC 3.5.1.116, 3.5.3.19
   H2O + 2 H+ + (-)-Ureidoglycolate -> CO2 + Glyoxylate + 2 Ammonium  (cytosol)

14. Glutamate dehydrogenase (NAD), EC 1.4.1.2, 1.4.1.3, 1.4.1.4
   L-Glutamate + H2O + Nicotinamide adenine dinucleotide <-> 2-Oxoglutarate + 2 H+ + Nicotinamide adenine dinucleotide - reduced + Ammonia  (cytosol)
   Genes: k141_139_6

15. L-glutamate ferredoxin oxidoreductase, EC 1.4.7.1
   2-Oxoglutarate + 2 Reduced ferredoxin + L-Glutamine + 2 H+ -> 2 Oxidized ferredoxin + 2 L-Glutamate  (cytosol)
   Genes: k141_122_102

Genes: k141_122_8, k141_92_66, k141_122_7, k141_139_6, k141_122_102, k141_92_118, k141_48_45, k141_56_7, k141_175_61, k141_121_37, k141_56_1

Subsystem: Nitrogen metabolism